Path2Models BMID000000142328: Glycolysis / Gluconeogenesis
Organism: Neisseria meningitidis serogroup B (strain alpha710)
35 reactions and 28 genes.
The model assigns no subsystems; reactions are grouped by the KEGG pathway of their KEGG reaction, so a group may be only a fragment of its pathway. Arrows are two-way because the pipeline did not curate directions.

1. D-fructose-1,6-bisphosphate D-glyceraldehyde-3-phosphate-lyase (glycerone-phosphate-forming), EC 4.1.2.13
   D-fructofuranose 1,6-bisphosphate(4-) ⇌ D-glyceraldehyde 3-phosphate + glycerone phosphate  (intracellular)
   Genes: NMBB_2132

2. D-glyceraldehyde-3-phosphate:NAD+ oxidoreductase (phosphorylating), EC 1.2.1.12, 1.2.1.13, 1.2.1.59
   H(+) + NADH(2-) + 3-phosphonato-D-glyceroyl phosphate(4-) ⇌ D-glyceraldehyde 3-phosphate + NAD(+) + phosphate  (intracellular)
   Genes: NMBB_0219 or NMBB_2459

3. D-glyceraldehyde-3-phosphate aldose-ketose-isomerase, EC 5.3.1.1
   glycerone phosphate ⇌ D-glyceraldehyde 3-phosphate  (intracellular)
   Genes: NMBB_2152

4. D-glyceraldehyde-3-phosphate:NADP+ oxidoreductase (phosphorylating), EC 1.2.1.13, 1.2.1.59
   H(+) + 3-phosphonato-D-glyceroyl phosphate(4-) + NADPH ⇌ NADP(+) + D-glyceraldehyde 3-phosphate + phosphate  (intracellular)
   Genes: NMBB_0219 or NMBB_2459

5. Ethanol:NADP+ oxidoreductase, EC 1.1.1.1, 1.1.1.184, 1.1.1.191, 1.1.1.2, 1.1.1.21, 1.1.1.215, 1.1.1.263, 1.1.1.265, 1.1.1.283, 1.1.1.71, 1.1.1.72, 1.1.1.79, 1.1.1.91
   H(+) + NADPH + acetaldehyde ⇌ ethanol + NADP(+)  (intracellular)
   Genes: NMBB_0595 or NMBB_1436

6. ethanol:NAD+ oxidoreductase, EC 1.1.1.1, 1.1.1.6, 1.1.1.71, 1.1.1.78
   H(+) + NADH(2-) + acetaldehyde ⇌ ethanol + NAD(+)  (intracellular)
   Genes: NMBB_0595 or NMBB_1436

7. ethanol:cytochrome c oxidoreductase, EC 1.1.2.8
   2 H(+) + 2 ferrocytochrome c + acetaldehyde ⇌ 2 ferricytochrome c + ethanol  (intracellular)
   Genes: NMBB_0595 or NMBB_1436

8. ethanol:cytochrome c oxidoreductase, EC 1.1.2.7
   2 H(+) + 2 a reduced cytochrome cL + acetaldehyde ⇌ ethanol + 2 Cytochrome cL  (intracellular)
   Genes: NMBB_0595 or NMBB_1436

9. enzyme N6-(dihydrolipoyl)lysine:NAD+ oxidoreductase, EC 1.8.1.4
   H(+) + NADH(2-) + Enzyme N6-(lipoyl)lysine ⇌ dihydrolipoylprotein + NAD(+)  (intracellular)
   Genes: NMBB_1485 or NMBB_1673 or NMBB_1683 or NMBB_1674 or NMBB_1675 or NMBB_1482 or NMBB_1484

10. acetyl-CoA:enzyme N6-(dihydrolipoyl)lysine S-acetyltransferase, EC 2.3.1.12
   dihydrolipoylprotein + acetyl-CoA(4-) ⇌ CoA + [Dihydrolipoyllysine-residue acetyltransferase] S-acetyldihydrolipoyllysine  (intracellular)
   Genes: NMBB_1484 or NMBB_1482 or NMBB_1485 or NMBB_1673 or NMBB_1683

11. R03270, EC 1.2.4.1
   H(+) + [Dihydrolipoyllysine-residue acetyltransferase] S-acetyldihydrolipoyllysine + Thiamine diphosphate ⇌ 2-Hydroxyethyl-ThPP + Enzyme N6-(lipoyl)lysine  (intracellular)
   Genes: NMBB_1482 or NMBB_1484 or NMBB_1485 or NMBB_1673 or NMBB_1683

12. pyruvate:thiamin diphosphate acetaldehydetransferase (decarboxylating), EC 1.2.4.1, 2.2.1.6, 4.1.1.1
   H(+) + H(+) + pyruvate + Thiamine diphosphate ⇌ CO(2) + 2-Hydroxyethyl-ThPP  (intracellular)
   Genes: NMBB_1482 or NMBB_1805 or NMBB_1806 or NMBB_1484 or NMBB_1485 or NMBB_1673 or NMBB_1683

13. pyruvate:ferredoxin 2-oxidoreductase (CoA-acetylating), EC 1.2.7.-, 1.2.7.1
   H(+) + CO(2) + reduced ferredoxin + acetyl-CoA(4-) ⇌ CoA + oxidized ferredoxin + pyruvate  (intracellular)
   Genes: NMBB_1482 or NMBB_1484 or NMBB_1485 or NMBB_1673 or NMBB_1683

14. ATP:pyruvate 2-O-phosphotransferase, EC 2.7.1.40
   pyruvate + ATP ⇌ H(+) + ADP + phosphoenolpyruvate  (intracellular)
   Genes: NMBB_0098 or NMBB_1439 or NMBB_0688

15. 2-phospho-D-glycerate hydro-lyase (phosphoenolpyruvate-forming), EC 4.2.1.11
   H2O + phosphoenolpyruvate ⇌ 2-phospho-D-glycerate  (intracellular)
   Genes: NMBB_1413

16. ATP:oxaloacetate carboxy-lyase (transphosphorylating;phosphoenolpyruvate-forming), EC 4.1.1.49
   CO(2) + ADP + phosphoenolpyruvate ⇌ ATP + oxaloacetate  (intracellular)
   Genes: NMBB_2367

17. GTP:oxaloacetate carboxy-lyase (adding GTP;phosphoenolpyruvate-forming), EC 4.1.1.32
   H(+) + oxaloacetate + GTP ⇌ CO(2) + GDP(2-) + phosphoenolpyruvate  (intracellular)
   Genes: NMBB_2367

18. ITP:oxaloacetate carboxy-lyase (adding ITP; phosphoenolpyruvate-forming), EC 4.1.1.32, 4.1.1.49
   H(+) + CO(2) + phosphoenolpyruvate + IDP ⇌ ITP(3-) + oxaloacetate  (intracellular)
   Genes: NMBB_2367

19. (S)-Lactate:NAD+ oxidoreductase, EC 1.1.1.27
   H(+) + NADH(2-) + pyruvate ⇌ (S)-lactate + NAD(+)  (intracellular)
   Genes: NMBB_1528

20. D-Fructose-1,6-bisphosphate 1-phosphohydrolase, EC 3.1.3.11
   H2O + D-fructofuranose 1,6-bisphosphate(4-) ⇌ beta-D-fructofuranose 6-phosphate(2-) + phosphate  (intracellular)
   Genes: NMBB_1187

21. alpha-D-Glucose 6-phosphate ketol-isomerase, EC 5.3.1.9
   beta-D-fructofuranose 6-phosphate(2-) ⇌ alpha-D-glucose 6-phosphate(2-)  (intracellular)
   Genes: NMBB_0372 or NMBB_1539

22. alpha-D-Glucose 1-phosphate 1,6-phosphomutase, EC 5.4.2.10, 5.4.2.2, 5.4.2.5, 5.4.2.6, 5.4.2.8
   alpha-D-glucose 6-phosphate(2-) ⇌ alpha-D-glucose 1-phosphate(2-)  (intracellular)
   Genes: NMBB_0894

23. alpha-D-Glucose 6-phosphate ketol-isomerase, EC 5.1.3.15, 5.3.1.9
   alpha-D-glucose 6-phosphate(2-) ⇌ beta-D-glucose 6-phosphate(2-)  (intracellular)
   Genes: NMBB_0372 or NMBB_1539

24. D-glucose-6-phosphate aldose-ketose-isomerase, EC 5.3.1.9
   beta-D-fructofuranose 6-phosphate(2-) ⇌ beta-D-glucose 6-phosphate(2-)  (intracellular)
   Genes: NMBB_0372 or NMBB_1539

25. ATP:beta-D-glucose 6-phosphotransferase, EC 2.7.1.1, 2.7.1.2
   H(+) + beta-D-glucose 6-phosphate(2-) + ADP ⇌ beta-D-glucose + ATP  (intracellular)
   Genes: NMBB_1542

26. D-glucose 1-epimerase, EC 5.1.3.3
   beta-D-glucose ⇌ alpha-D-glucose  (intracellular)
   Genes: NMBB_0428

27. ATP:alpha-D-glucose 6-phosphotransferase, EC 2.7.1.1, 2.7.1.2
   H(+) + alpha-D-glucose 6-phosphate(2-) + ADP ⇌ ATP + alpha-D-glucose  (intracellular)
   Genes: NMBB_1542

28. alpha-D-Glucose 6-phosphate phosphohydrolase, EC 3.1.3.9
   H2O + alpha-D-glucose 6-phosphate(2-) ⇌ phosphate + alpha-D-glucose  (intracellular)
   Genes: NMBB_1542

29. Polyphosphate:D-glucose 6-phosphotransferase, EC 2.7.1.63
   an oligophosphate + alpha-D-glucose ⇌ an oligophosphate + alpha-D-glucose 6-phosphate(2-)  (intracellular)
   Genes: NMBB_1542

30. Polyphosphate:D-glucose 6-phosphotransferase, EC 2.7.1.63
   beta-D-glucose + an oligophosphate ⇌ an oligophosphate + beta-D-glucose 6-phosphate(2-)  (intracellular)
   Genes: NMBB_1542

31. ADP:D-glucose 6-phosphotransferase, EC 2.7.1.147
   H(+) + AMP + beta-D-glucose 6-phosphate(2-) ⇌ beta-D-glucose + ADP  (intracellular)
   Genes: NMBB_1542

32. ADP:D-glucose 6-phosphotransferase, EC 2.7.1.147
   H(+) + AMP + alpha-D-glucose 6-phosphate(2-) ⇌ ADP + alpha-D-glucose  (intracellular)
   Genes: NMBB_1542

33. ATP:D-fructose-6-phosphate 1-phosphotransferase, EC 2.7.1.11
   H(+) + D-fructofuranose 1,6-bisphosphate(4-) + ADP ⇌ ATP + beta-D-fructofuranose 6-phosphate(2-)  (intracellular)
   Genes: NMBB_1187

34. ADP:D-fructose-6-phosphate 1-phosphotransferase, EC 2.7.1.146
   H(+) + AMP + D-fructofuranose 1,6-bisphosphate(4-) ⇌ ADP + beta-D-fructofuranose 6-phosphate(2-)  (intracellular)
   Genes: NMBB_1187

35. ATP:3-phospho-D-glycerate 1-phosphotransferase, EC 2.7.2.3
   3-phosphonato-D-glyceroyl phosphate(4-) + ADP ⇌ 3-phospho-D-glycerate + ATP  (intracellular)
   Genes: NMBB_0011